E. coli iJR904 (bioasp/meneco-pp): genome-scale metabolic model of an organism or community that the file does not name
File 886.sbml in the GitHub repository bioasp/meneco-pp.

The model has 974 reactions, 904 metabolites and 0 genes. Metabolites by compartment: cytosol 618, boundary 143, extraorganism 143.
The model file names no subsystems; reactions are grouped by the subsystem or pathway that their identifiers have in BiGG, VMH, KEGG or MetaCyc, so a group may be only a fragment of its pathway.

Subsystems (reactions, genes):
- Exchange/demand reaction: 121, 0
- Cofactor and Prosthetic Group Biosynthesis: 115, 0
- Alternate Carbon Metabolism: 112, 0
- Nucleotide Salvage Pathway: 80, 0
- Transport: 74, 0
- Transport, extracellular: 71, 0
- Cell Envelope Biosynthesis: 47, 0
- Arginine and proline metabolism: 38, 0
- Oxidative Phosphorylation: 34, 0
- Membrane Lipid Metabolism: 20, 0
- Purine and Pyrimidine Biosynthesis: 19, 0
- Tyrosine, Tryptophan, and Phenylalanine Metabolism: 19, 0
- Glycolysis / Gluconeogenesis: 18, 0
- Lipopolysaccharide Biosynthesis / Recycling: 17, 0
- Reactions with no subsystem: 15, 0
- Valine, leucine, and isoleucine metabolism: 13, 0
- Citric Acid Cycle: 13, 0
- Threonine and Lysine Metabolism: 11, 0
- Pentose phosphate pathway: 10, 0
- Histidine metabolism: 9, 0
- Cysteine Metabolism: 8, 0
- Alanine and Aspartate Metabolism: 8, 0
- Methionine Metabolism: 7, 0
- Putative Transporters: 7, 0
- Folate Metabolism: 7, 0
- Exchange and demand reactions: 7, 0
- Anaplerotic Reactions: 6, 0
- Pyruvate metabolism: 5, 0
- Glutamate metabolism: 5, 0
- Glycerophospholipid metabolism: 5, 0
- ATP-driven transport: 4, 0
- Glyoxylate Metabolism: 4, 0
- Glycine and Serine Metabolism: 4, 0
- Nitrogen metabolism: 3, 0
- Fatty Acid Metabolism: 3, 0
- Glycine, serine, alanine, and threonine metabolism: 3, 0
- ROS Detoxification: 2, 0
- Methylglyoxal Metabolism: 2, 0
- Alternate Carbon: 1, 0
- Methionine and cysteine metabolism: 1, 0
- Purine catabolism: 1, 0
- Purine metabolism: 1, 0
- ARG transport: 1, 0
- Biomass and maintenance functions: 1, 0
- Glycine, serine and threonine metabolism: 1, 0
- Alternate Carbon and Nitrogen source, Amines and Polyamines Metabolism: 1, 0
- Secondary transporters: 1, 0
- Heme synthesis: 1, 0
- Galactose metabolism: 1, 0
- Butanoate metabolism: 1, 0
- Energy Metabolism: 1, 0
- Ubiquinone and other terpenoid-quinone biosynthesis: 1, 0
- Polyprenyl Metabolism: 1, 0
- Propanoate metabolism: 1, 0
- Oxidoreduction of electron transfer metabolites: 1, 0
- Vitamin B6 metabolism: 1, 0
- Phenylalanine metabolism: 1, 0
- Peptidoglycan Metabolism: 1, 0
- Purine synthesis: 1, 0
- Fructose and mannose metabolism: 1, 0
- PEP-dependent transporter: 1, 0
- Selenoamino acid metabolism: 1, 0
- SUCC transport: 1, 0
- FUM transport: 1, 0
- Thiamine metabolism: 1, 0
- Starch and sucrose metabolism: 1, 0